Path2Models BMID000000140793: Butanoate metabolism
Organism: Methylibium petroleiphilum (strain PM1)
30 reactions and 58 genes.
The model assigns no subsystems; reactions are grouped by the KEGG pathway of their KEGG reaction, so a group may be only a fragment of its pathway. Arrows are two-way because the pipeline did not curate directions.

1. R05118, EC 3.1.1.75
   (R)-3-[(R)-3-hydroxybutanoyloxy]butanoate + Poly[(R)-3-hydroxybutanoate]x ⇌ H2O + poly(3-hydroxybutyrate)  (intracellular)
   Genes: Mpe_A2295
   KEGG R05118

2. R04254, EC 2.3.1.-
   CoA + poly(3-hydroxybutyrate) ⇌ (R)-3-hydroxybutanoyl-CoA(4-)  (intracellular)
   Genes: Mpe_A1870 or Mpe_A2061
   KEGG R04254

3. (R)-3-Hydroxybutanoyl-CoA:NADP+ oxidoreductase, EC 1.1.1.36
   H(+) + acetoacetyl-CoA(4-) + NADPH ⇌ (R)-3-hydroxybutanoyl-CoA(4-) + NADP(+)  (intracellular)
   Genes: Mpe_A1868
   KEGG R01977

4. (3R)-3-Hydroxybutanoyl-CoA hydro-lyase, EC 1.1.1.36, 4.2.1.55
   H2O + crotonoyl-CoA(4-) ⇌ (R)-3-hydroxybutanoyl-CoA(4-)  (intracellular)
   Genes: Mpe_A2659 or MetaCyc_GHBE_2691_MONOMER
   KEGG R03027

5. Succinate-semialdehyde:NADP+ oxidoreductase, EC 1.2.1.16, 1.2.1.79
   2 H(+) + succinate(2-) + NADPH ⇌ 4-oxobutanoate + H2O + NADP(+)  (intracellular)
   Genes: Mpe_A2324 or MetaCyc_GHBE_2354_MONOMER
   KEGG R00714

6. (S)-3-Hydroxybutanoyl-CoA:NADP+ oxidoreductase, EC 1.1.1.157, 1.1.1.35
   H(+) + acetoacetyl-CoA(4-) + NADPH ⇌ (S)-3-hydroxybutanoyl-CoA(4-) + NADP(+)  (intracellular)
   Genes: Mpe_A0880 or Mpe_A0900 or Mpe_B0547 or Mpe_A0417 or Mpe_A1775
   KEGG R01976

7. (S)-3-Hydroxybutanoyl-CoA:NAD+ oxidoreductase, EC 1.1.1.157, 1.1.1.211, 1.1.1.35
   H(+) + NADH(2-) + acetoacetyl-CoA(4-) ⇌ (S)-3-hydroxybutanoyl-CoA(4-) + NAD(+)  (intracellular)
   Genes: Mpe_A0417 or Mpe_A1775 or Mpe_A0880 or Mpe_A0900 or Mpe_B0547
   KEGG R01975

8. (S)-3-Hydroxybutanoyl-CoA hydro-lyase, EC 4.2.1.-, 4.2.1.116, 4.2.1.17, 4.2.1.55
   H2O + crotonoyl-CoA(4-) ⇌ (S)-3-hydroxybutanoyl-CoA(4-)  (intracellular)
   Genes: Mpe_A0597 or Mpe_A2659 or MetaCyc_GHBE_3723_MONOMER
   KEGG R03026

9. (R)-3-Hydroxybutanoate:NAD+ oxidoreductase, EC 1.1.1.30
   (R)-3-hydroxybutanoate + NAD(+) ⇌ H(+) + NADH(2-) + acetoacetate  (intracellular)
   Genes: Mpe_A1576 or MetaCyc_GHBE_1598_MONOMER
   KEGG R01361

10. (S)-3-hydroxy-3-methylglutaryl-CoA acetoacetate-lyase (acetyl-CoA-forming), EC 4.1.3.4
   acetoacetate + acetyl-CoA(4-) ⇌ (3S)-3-hydroxy-3-methylglutaryl-CoA(5-)  (intracellular)
   Genes: Mpe_A3354 or MetaCyc_GHBE_3393_MONOMER
   KEGG R01360

11. succinyl-CoA:acetoacetate CoA-transferase, EC 2.8.3.5
   acetoacetate + succinyl-CoA(5-) ⇌ acetoacetyl-CoA(4-) + succinate(2-)  (intracellular)
   Genes: Mpe_A1456 or Mpe_A1457
   KEGG R00410

12. Acetyl-CoA:acetyl-CoA C-acetyltransferase, EC 2.3.1.16, 2.3.1.9
   CoA + acetoacetyl-CoA(4-) ⇌ 2 acetyl-CoA(4-)  (intracellular)
   Genes: Mpe_A1536 or Mpe_A1776 or Mpe_A1869 or Mpe_A3367
   KEGG R00238

13. Acetyl-CoA:formate C-acetyltransferase, EC 1.97.1.4, 2.3.1.54
   CoA + pyruvate ⇌ acetyl-CoA(4-) + formate  (intracellular)
   Genes: Mpe_A0874 or Mpe_A1600 or Mpe_A1601 or Mpe_A1602 or Mpe_A2010 or Mpe_A2126 or Mpe_A2127 or Mpe_A2128 or Mpe_A2524
   KEGG R00212

14. pyruvate:ferredoxin 2-oxidoreductase (CoA-acetylating), EC 1.2.7.-, 1.2.7.1
   H(+) + CO(2) + reduced ferredoxin + acetyl-CoA(4-) ⇌ CoA + oxidized ferredoxin + pyruvate  (intracellular)
   Genes: Mpe_A0874 or Mpe_A1600 or Mpe_A1601 or Mpe_A1602 or Mpe_A2010 or Mpe_A2126 or Mpe_A2127 or Mpe_A2128 or Mpe_A2524
   KEGG R01196

15. pyruvate:pyruvate acetaldehydetransferase (decarboxylating), EC 2.2.1.6, 4.1.3.18
   H(+) + 2 pyruvate ⇌ CO(2) + 2-acetyllactate  (intracellular)
   Genes: Mpe_A1557 or Mpe_A2104 or Mpe_A2105 or Mpe_B0544 or MetaCyc_GHBE_4443_MONOMER or MetaCyc_GHBE_1579_MONOMER or MetaCyc_GHBE_2130_MONOMER or MetaCyc_GHBE_2131_MONOMER
   KEGG R00006, R00226

16. (R)-Malate:NAD+ oxidoreductase (decarboxylating), EC 1.1.1.83
   (R)-malate(2-) + NAD(+) ⇌ NADH(2-) + CO(2) + pyruvate  (intracellular)
   Genes: Mpe_A0251
   KEGG R00215

17. Glutaconyl-1-CoA carboxy-lyase, EC 1.3.8.6, 4.1.1.70
   H(+) + trans-glutaconyl-CoA ⇌ CO(2) + crotonoyl-CoA(4-)  (intracellular)
   Genes: MetaCyc_GHBE_3207_MONOMER
   KEGG R03028

18. Butanoyl-CoA:oxygen 2-oxidoreductase, EC 1.3.3.6, 1.3.8.1, 1.3.8.7, 1.3.99.-, 1.3.99.2, 1.3.99.3
   H(+) + crotonoyl-CoA(4-) + FADH2 ⇌ H(+) + butanoyl-CoA + FAD  (intracellular)
   Genes: Mpe_A1777 or Mpe_A1953
   KEGG R01175

19. Butanoyl-CoA:(acceptor) 2,3-oxidoreductase, EC 1.3.1.44, 1.3.8.1, 1.3.99.2
   H(+) + NADH(2-) + crotonoyl-CoA(4-) ⇌ butanoyl-CoA + NAD(+)  (intracellular)
   Genes: Mpe_A1777 or Mpe_A1953
   KEGG R01171

20. butanal:NAD+ oxidoreductase (CoA-acylating), EC 1.2.1.10, 1.2.1.57
   H(+) + NADH(2-) + butanoyl-CoA ⇌ butanal + CoA + NAD(+)  (intracellular)
   Genes: Mpe_A2267 or Mpe_A3322
   KEGG R01172

21. R03544, EC 1.1.1.-
   H(+) + NADH(2-) + butanal ⇌ butan-1-ol + NAD(+)  (intracellular)
   Genes: Mpe_A1798
   KEGG R03544

22. R03545, EC 1.1.1.-
   H(+) + butanal + NADPH ⇌ butan-1-ol + NADP(+)  (intracellular)
   Genes: Mpe_A1798
   KEGG R03545

23. butanal:NADP+ oxidoreductase (CoA-acylating), EC 1.2.1.10, 1.2.1.57
   H(+) + butanoyl-CoA + NADPH ⇌ butanal + CoA + NADP(+)  (intracellular)
   KEGG R01173

24. Succinate-semialdehyde:NAD+ oxidoreductase, EC 1.2.1.16, 1.2.1.24
   2 H(+) + NADH(2-) + succinate(2-) ⇌ 4-oxobutanoate + H2O + NAD(+)  (intracellular)
   Genes: Mpe_A2324
   KEGG R00713

25. 4-aminobutanoate:2-oxoglutarate aminotransferase, EC 2.6.1.19
   4-oxobutanoate + L-glutamate ⇌ 4-aminobutanoate + 2-oxoglutarate  (intracellular)
   Genes: Mpe_A1910 or MetaCyc_GHBE_1933_MONOMER
   KEGG R01648

26. 4-aminobutyrate transaminase (pyruvate dependent), EC 2.6.1.-, 2.6.1.96
   4-oxobutanoate + L-alanine zwitterion ⇌ 4-aminobutanoate + pyruvate  (intracellular)
   Genes: Mpe_A1910
   KEGG R10178

27. Butanoyl-CoA:acetate CoA-transferase, EC 2.8.3.8
   acetyl-CoA(4-) + butyrate ⇌ butanoyl-CoA + acetate  (intracellular)
   Genes: MetaCyc_GHBE_1478_MONOMER
   KEGG R01179

28. acetyl-CoA: 4-hydroxybutanoate CoA transferase, EC 2.8.3.-
   acetyl-CoA(4-) + 4-hydroxybutyrate ⇌ 4-hydroxybutyryl-CoA(4-) + acetate  (intracellular)
   Genes: MetaCyc_GHBE_4476_MONOMER
   KEGG R05336

29. Vinylacetyl-CoA delta3-delta2-isomerase, EC 5.3.3.3
   crotonoyl-CoA(4-) ⇌ vinylacetyl-CoA(4-)  (intracellular)
   Genes: MetaCyc_GHBE_2548_MONOMER
   KEGG R03031

30. Succinate:ubiquinone oxidoreductase, EC 1.3.5.1
   succinate(2-) + Ubiquinone ⇌ Ubiquinol + fumarate(2-)  (intracellular)
   Genes: Mpe_A2167 or Mpe_A2168 or Mpe_A2169 or Mpe_A2170
   KEGG R02164

Genes: Mpe_A1777, Mpe_A1953, Mpe_A0417, Mpe_A1775, Mpe_A0880, Mpe_A0900, Mpe_B0547, Mpe_A0597, Mpe_A2659, MetaCyc_GHBE_3723_MONOMER, Mpe_A1536, Mpe_A1776, Mpe_A1869, Mpe_A3367, Mpe_A3354, MetaCyc_GHBE_3393_MONOMER, Mpe_A1576, MetaCyc_GHBE_1598_MONOMER, Mpe_A1456, Mpe_A1457, Mpe_A2324, MetaCyc_GHBE_2354_MONOMER, Mpe_A1910, MetaCyc_GHBE_1933_MONOMER, Mpe_A1557, Mpe_A2104, Mpe_A2105, Mpe_B0544, MetaCyc_GHBE_4443_MONOMER, MetaCyc_GHBE_1579_MONOMER, MetaCyc_GHBE_2130_MONOMER, MetaCyc_GHBE_2131_MONOMER, Mpe_A1868, MetaCyc_GHBE_2691_MONOMER, Mpe_A1870, Mpe_A2061, Mpe_A2295, Mpe_A2267, Mpe_A3322, Mpe_A1798, Mpe_A0251, Mpe_A0874, Mpe_A1600, Mpe_A1601, Mpe_A1602, Mpe_A2010, Mpe_A2126, Mpe_A2127, Mpe_A2128, Mpe_A2524, Mpe_A2167, Mpe_A2168, Mpe_A2169, Mpe_A2170, MetaCyc_GHBE_2548_MONOMER, MetaCyc_GHBE_3207_MONOMER, MetaCyc_GHBE_1478_MONOMER, MetaCyc_GHBE_4476_MONOMER